Organism: Drosophila melanogaster
Category: Metabolic

Description:
A triglyceride (TG, triacylglycerol, TAG, or triacylglyceride) is an ester derived from glycerol and three fatty acids. Triglycerides are the main constituents of body fat in humans and other animals, as well as vegetable fat (Wikipedia). De novo biosynthesis of triglycerides is also known as the phosphatidic acid pathway. All membrane-localized enzymes are coloured dark green in the image. First, dihydroxyacetone phosphate (or glycerone phosphate) from glycolysis is used by the cytoplasmic enzyme glycerol-3-phosphate dehydrogenase [NAD(+)] to synthesize sn-glycerol 3-phosphate. Second, the mitochondrial outer membrane enzyme glycerol-3-phosphate acyltransferase esterifies an acyl-group to the sn-1 position of sn-glycerol 3-phosphate to form 1-acyl-sn-glycerol 3-phosphate (lysophosphatidic acid or LPA). The next three steps are localized to the endoplasmic reticulum membrane. The enzyme 1-acyl-sn-glycerol-3-phosphate acyltransferase converts LPA into phosphatidic acid (1,2-diacyl-sn-glycerol 3-phosphate) by esterifying an acyl-group to the sn-2 position of the glycerol backbone. Next, phosphatidate phosphatase catalyzes the conversion of phosphatidic acid into diacylglycerol. Last, the enzyme diacylglycerol O-acyltransferase synthesizes triacylglycerol from diacylglycerol and a fatty acyl-CoA.

Steps:
1. NADH + Dihydroxyacetone phosphate + Hydrogen Ion => NAD + Glycerol 3-phosphate; catalyst: Glycerol-3-phosphate dehydrogenase [NAD(+)], cytoplasmic (Gpdh)
2. Tetradecanoyl-CoA + Glycerol 3-phosphate => Coenzyme A + LPA(14:0/0:0); catalyst: BcDNA.GH07066 (mino)
3. Transport: LPA(14:0/0:0) [Mitochondrial Outer Membrane] => LPA(14:0/0:0) [Endoplasmic Reticulum Membrane]
4. LPA(14:0/0:0) + cis-Vaccenoyl-CoA => Coenzyme A + PA(14:0/18:1(11Z)); catalyst: 1-acyl-sn-glycerol-3-phosphate acyltransferase (Agpat1)
5. Water + PA(14:0/18:1(11Z)) => DG(14:0/18:1(11Z)/0:0) + Phosphate; catalyst: Phosphatidate phosphatase (wun)
6. DG(14:0/18:1(11Z)/0:0) + cis-Vaccenoyl-CoA => Coenzyme A + TG(14:0/18:1(11Z)/18:1(11Z)); catalyst: O-acyltransferase (CG8112)

Linked pathways:
Glycolysis via Dihydroxyacetone phosphate

Proteins:
Putative phosphatidate phosphatase (wun, Q9V576); BcDNA.GH07066 (mino, Q9Y137); O-acyltransferase (CG8112, Q8MYW9); 1-acyl-sn-glycerol-3-phosphate acyltransferase (Agpat1, Q9VYJ4); Glycerol-3-phosphate dehydrogenase [NAD(+)], cytoplasmic (Gpdh, Q9VML0)

Metabolites:
Coenzyme A; DG(14:0/18:1(11Z)/0:0); Dihydroxyacetone phosphate; Glycerol 3-phosphate; Hydrogen Ion; LPA(14:0/0:0); NAD; NADH; PA(14:0/18:1(11Z)); Phosphate; TG(14:0/18:1(11Z)/18:1(11Z)); Tetradecanoyl-CoA; Water; cis-Vaccenoyl-CoA

Pathway: De Novo Triacylglycerol Biosynthesis TG(14:0/18:1(11Z)/18:1(11Z)) (SMP0095777, PW096800)